Ubiquinone and other terpenoid-quinone biosynthesis in Alkaliphilus metalliredigens QYMF
Subsystem of Alkaliphilus_0 (cgj-tang/MAMBO_MCMC_run), a genome-scale metabolic model of Alkaliphilus metalliredigens QYMF. It holds 8 reactions and 6 genes.
The model file names no subsystems; reactions are grouped by the subsystem or pathway that their identifiers have in BiGG, VMH, KEGG or MetaCyc, so a group may be only a fragment of its pathway.

1. L-Tyrosine:2-oxoglutarate aminotransferase (rxn00527_c0), EC 2.6.1.1, 2.6.1.5, 2.6.1.57
   2-Oxoglutarate + L-Tyrosine <=> L-Glutamate + p-hydroxyphenylpyruvate  (cytosol_0)
   Genes: ((fig|293826.6.peg.528) or (fig|293826.6.peg.2715) or (fig|293826.6.peg.2287) or (fig|293826.6.peg.2750) or (fig|293826.6.peg.4695)) or ((fig|293826.6.peg.602) and unknown gene)

2. chorismate pyruvate-lyase (4-hydroxybenzoate-forming) (rxn00966_c0), EC 4.1.3.40
   Chorismate => Pyruvate + 4-Hydroxybenzoate  (cytosol_0)
   Genes: unknown gene

3. all trans octaprenyl diphosphate 4 hydroxybenzoate 3 octaprenyltransferase (rxn03893_c0), EC 2.5.1.-, 2.5.1.39
   4-Hydroxybenzoate + Farnesylfarnesylgeraniol => PPi + H+ + 3-Octaprenyl-4-hydroxybenzoate  (cytosol_0)
   Genes: unknown gene

4. 3 octaprenyl 4 hydroxybenzoate carboxy lyase (rxn03393_c0), EC 4.1.1.-
   H+ + 3-Octaprenyl-4-hydroxybenzoate => CO2 + 2-Octaprenylphenol  (cytosol_0)
   Genes: unknown gene

5. S adenosyl L methionine 3 all trans octaprenylbenzene 1 2 diol 2 O methyltransferase (rxn03395_c0), EC 2.1.1.222
   S-Adenosyl-L-methionine + 2-Octaprenyl-6-hydroxyphenol => S-Adenosyl-homocysteine + H+ + 2-Octaprenyl-6-methoxyphenol  (cytosol_0)
   Genes: unknown gene

6. rxn03397_c0, EC 2.1.1.201
   S-Adenosyl-L-methionine + 2-Octaprenyl-6-methoxy-1,4-benzoquinone => S-Adenosyl-homocysteine + H+ + 2-Octaprenyl-3-methyl-6-methoxy-1,4-benzoquinone  (cytosol_0)
   Genes: unknown gene

7. 2 Octaprenyl 3 methyl 6 methoxy 1 4 benzoquinone NADPH2 oxygen oxidoreductase (rxn04139_c0), EC 1.14.13.-
   NADPH + O2 + H+ + 2-Octaprenyl-3-methyl-6-methoxy-1,4-benzoquinone => H2O + NADP + 2-Octaprenyl-3-methyl-5-hydroxy-6-methoxy-1,4-benzoquinone  (cytosol_0)
   Genes: unknown gene

8. 3-demethylubiquinone-9 3-o-methyltransferase (rxn11946_c0), EC 2.1.1.64
   S-Adenosyl-L-methionine + 2-Octaprenyl-3-methyl-5-hydroxy-6-methoxy-1,4-benzoquinone => S-Adenosyl-homocysteine + H+ + Ubiquinone-8  (cytosol_0)
   Genes: unknown gene